Pathway: Peroxisome - Sphingobium sp. RSMS
KEGG pathway sprs04146
Organism: Sphingobium sp. RSMS (Prokaryotes > Bacteria > Alphaproteobacteria > Sphingobium)
Derived from the reference map by orthology, which does not show that the pathway is active here.
Only part of this genome's gene assignments is listed here.
Class: Cellular Processes > Transport and catabolism

Genes
* EGM87_01435: NADP-dependent isocitrate dehydrogenase [K00031; EC 1.1.1.42]
* EGM87_04090: AMP-binding protein [K01897; EC 6.2.1.3]
* EGM87_08575: long-chain fatty acid--CoA ligase [K01897; EC 6.2.1.3]
* EGM87_14290: AMP-dependent synthetase\/ligase [K01897; EC 6.2.1.3]
* EGM87_19955: AMP-binding protein [K01897; EC 6.2.1.3]
* nudC (EGM87_13465): NAD(+) diphosphatase [K03426; EC 3.6.1.22]
